Organism: Homo sapiens
Category: Metabolic

Summary
A triglyceride (TG, triacylglycerol, TAG, or triacylglyceride) is an ester derived from glycerol and three fatty acids. Triglycerides are the main constituents of body fat in humans and other animals, as well as vegetable fat. They are also present in the blood to enable the bidirectional transference of adipose fat and blood glucose from the liver, and are a major component of human skin oils. (Wikipedia) De novo biosynthesis of triglycerides is also known as the phosphatidic acid pathway, and it is mainly associated with the liver and adipose tissue. All membrane-localized enzymes are coloured dark green in the image. First, dihydroxyacetone phosphate (or glycerone phosphate) from glycolysis is used by the cytosolic enzyme glycerol-3-phosphate dehydrogenase [NAD(+)] to synthesize sn-glycerol 3-phosphate. Second, the mitochondrial outer membrane enzyme glycerol-3-phosphate acyltransferase esterifies an acyl-group to the sn-1 position of sn-glycerol 3-phosphate to form 1-acyl-sn-glycerol 3-phosphate (lysophosphatidic acid or LPA). The next three steps are localized to the endoplasmic reticulum membrane. The enzyme 1-acyl-sn-glycerol-3-phosphate acyltransferase converts LPA into phosphatidic acid (1,2-diacyl-sn-glycerol 3-phosphate) by esterifying an acyl-group to the sn-2 position of the glycerol backbone. Next, magnesium-dependent phosphatidate phosphatase catalyzes the conversion of phosphatidic acid into diacylglycerol. Last, the enzyme diacylglycerol O-acyltransferase synthesizes triacylglycerol from diacylglycerol and a fatty acyl-CoA.

Steps
1. NADH + Dihydroxyacetone phosphate + Hydrogen Ion => NAD + Glycerol 3-phosphate; enzyme: Glycerol-3-phosphate dehydrogenase [NAD(+)], cytoplasmic (GPD1)
2. Isononadecanoyl-CoA + Glycerol 3-phosphate => Coenzyme A + LPA(i-19:0/0:0); enzyme: Glycerol-3-phosphate acyltransferase 1, mitochondrial (GPAM)
3. Isotetracosanoyl-CoA + LPA(i-19:0/0:0) => Coenzyme A + PA(i-19:0/i-24:0); enzyme: 1-acyl-sn-glycerol-3-phosphate acyltransferase alpha (AGPAT1)
4. Water + PA(i-19:0/i-24:0) => DG(i-19:0/i-24:0/0:0) + Phosphate; enzyme: Phosphatidate phosphatase LPIN1 (LPIN1)
5. DG(i-19:0/i-24:0/0:0) + Isododecanoyl-CoA => Coenzyme A + TG(i-19:0/i-24:0/i-12:0); enzyme: Diacylglycerol O-acyltransferase 1 (DGAT1)

Linked pathways
Glycolysis via Dihydroxyacetone phosphate

Proteins
Glycerol-3-phosphate acyltransferase 1, mitochondrial (GPAM, Q9HCL2); Glycerol-3-phosphate dehydrogenase [NAD(+)], cytoplasmic (GPD1, P21695); 1-acyl-sn-glycerol-3-phosphate acyltransferase alpha (AGPAT1, Q99943); Diacylglycerol O-acyltransferase 1 (DGAT1, O75907); Phosphatidate phosphatase LPIN1 (LPIN1, Q14693)

Metabolites
Coenzyme A; DG(i-19:0/i-24:0/0:0); Dihydroxyacetone phosphate; Glycerol 3-phosphate; Hydrogen Ion; Isododecanoyl-CoA; Isononadecanoyl-CoA; Isotetracosanoyl-CoA; LPA(i-19:0/0:0); NAD; NADH; PA(i-19:0/i-24:0); Phosphate; TG(i-19:0/i-24:0/i-12:0); Water

References
PMID 18238778, PMID 21873652, PMID 16214399, PMID 8944226, PMID 24549054, PMID 7772607, PMID 14702039, PMID 17974005

Pathway: De Novo Triacylglycerol Biosynthesis TG(i-19:0/i-24:0/i-12:0) (SMP0039826, PW040730)